Organism: Rattus norvegicus
Category: Metabolic

Description
A triglyceride (TG, triacylglycerol, TAG, or triacylglyceride) is an ester derived from glycerol and three fatty acids. Triglycerides are the main constituents of body fat in humans and other animals, as well as vegetable fat. They are also present in the blood to enable the bidirectional transference of adipose fat and blood glucose from the liver, and are a major component of human skin oils (Wikipedia). De novo biosynthesis of triglycerides is also known as the phosphatidic acid pathway, and it is mainly associated with the liver and adipose tissue. All membrane-localized enzymes are coloured dark green in the image. First, dihydroxyacetone phosphate (or glycerone phosphate) from glycolysis is used by the cytosolic enzyme glycerol-3-phosphate dehydrogenase [NAD(+)] to synthesize sn-glycerol 3-phosphate. Second, the mitochondrial outer membrane enzyme glycerol-3-phosphate acyltransferase esterifies an acyl-group to the sn-1 position of sn-glycerol 3-phosphate to form 1-acyl-sn-glycerol 3-phosphate (lysophosphatidic acid or LPA). The next three steps are localized to the endoplasmic reticulum membrane. The enzyme 1-acyl-sn-glycerol-3-phosphate acyltransferase converts LPA into phosphatidic acid (1,2-diacyl-sn-glycerol 3-phosphate) by esterifying an acyl-group to the sn-2 position of the glycerol backbone. Next, magnesium-dependent phosphatidate phosphatase catalyzes the conversion of phosphatidic acid into diacylglycerol. Last, the enzyme diacylglycerol O-acyltransferase synthesizes triacylglycerol from diacylglycerol and a fatty acyl-CoA.

Steps
1. NADH + Dihydroxyacetone phosphate + Hydrogen Ion => NAD + Glycerol 3-phosphate; enzyme: Glycerol-3-phosphate dehydrogenase [NAD(+)], cytoplasmic (Gpd1l)
2. Arachidonyl-CoA + Glycerol 3-phosphate => Coenzyme A + LPA(20:4(5Z,8Z,11Z,14Z)/0:0); enzyme: Glycerol-3-phosphate acyltransferase 2, mitochondrial (Gpat2)
3. Transport: LPA(20:4(5Z,8Z,11Z,14Z)/0:0) [Mitochondrial Outer Membrane] => LPA(20:4(5Z,8Z,11Z,14Z)/0:0) [Endoplasmic Reticulum Membrane]
4. LPA(20:4(5Z,8Z,11Z,14Z)/0:0) + Arachidonyl-CoA => Coenzyme A + PA(20:4(5Z,8Z,11Z,14Z)/20:4(5Z,8Z,11Z,14Z)); enzyme: 1-acylglycerol-3-phosphate O-acyltransferase 1
5. Water + PA(20:4(5Z,8Z,11Z,14Z)/20:4(5Z,8Z,11Z,14Z)) => Phosphate + DG(20:4(5Z,8Z,11Z,14Z)/20:4(5Z,8Z,11Z,14Z)/0:0); enzyme: Lipin 2
6. Docosanoyl-CoA + DG(20:4(5Z,8Z,11Z,14Z)/20:4(5Z,8Z,11Z,14Z)/0:0) => Coenzyme A + TG(20:4(5Z,8Z,11Z,14Z)/20:4(5Z,8Z,11Z,14Z)/22:0); enzyme: Diacylglycerol O-acyltransferase (Dgat1)

Linked pathways
Glycolysis via Dihydroxyacetone phosphate

Proteins
Glycerol-3-phosphate dehydrogenase [NAD(+)] (Gpd1l, D3ZAP9); Glycerol-3-phosphate acyltransferase 2, mitochondrial (Gpat2, D3ZI76); 1-acylglycerol-3-phosphate O-acyltransferase 1; Lipin 2; Diacylglycerol O-acyltransferase 1 (Dgat1, Q9ERM3)

Metabolites
Arachidonyl-CoA; Coenzyme A; DG(20:4(5Z,8Z,11Z,14Z)/20:4(5Z,8Z,11Z,14Z)/0:0); Dihydroxyacetone phosphate; Docosanoyl-CoA; Glycerol 3-phosphate; Hydrogen Ion; LPA(20:4(5Z,8Z,11Z,14Z)/0:0); NAD; NADH; PA(20:4(5Z,8Z,11Z,14Z)/20:4(5Z,8Z,11Z,14Z)); Phosphate; TG(20:4(5Z,8Z,11Z,14Z)/20:4(5Z,8Z,11Z,14Z)/22:0); Water

Pathway: De Novo Triacylglycerol Biosynthesis TG(20:4(5Z,8Z,11Z,14Z)/20:4(5Z,8Z,11Z,14Z)/22:0) (SMP0092064, PW093085)